SLIME pseudo reaction in an organism or community that the file does not name (part 2 of 2)
Subsystem of Model Exported from COBRA Toolbox (emilpaulitz/PCM), a genome-scale metabolic model of an organism or community that the file does not name. It holds 210 reactions.

- [GL0301] TG(18:1(9Z)/18:2(9Z,12Z)/18:0) [plastoglobuli] => FA 18:0 chain [chloroplast] + FA 18:1(9Z) chain [chloroplast] + FA 18:2(9Z,12Z) chain [chloroplast] + TG backbone [chloroplast]. SLIME reaction, no gene assigned.
- [GL0301] TG(18:2(9Z,12Z)/18:2(9Z,12Z)/18:0) [plastoglobuli] => FA 18:0 chain [chloroplast] + 2 FA 18:2(9Z,12Z) chain [chloroplast] + TG backbone [chloroplast]. SLIME reaction, no gene assigned.
- [GL0301] TG(18:1(9Z)/18:2(9Z,12Z)/18:1(9Z)) [plastoglobuli] => 2 FA 18:1(9Z) chain [chloroplast] + FA 18:2(9Z,12Z) chain [chloroplast] + TG backbone [chloroplast]. SLIME reaction, no gene assigned.
- [GL0301] TG(18:2(9Z,12Z)/18:3(9Z,12Z,15Z)/18:0) [plastoglobuli] => FA 18:0 chain [chloroplast] + FA 18:2(9Z,12Z) chain [chloroplast] + FA 18:3(9Z,12Z,15Z) chain [chloroplast] + TG backbone [chloroplast]. SLIME reaction, no gene assigned.
- [GL0301] TG(18:1(9Z)_18:2(9Z,12Z)_18:2(9Z,12Z)) [plastoglobuli] => FA 18:1(9Z) chain [chloroplast] + 2 FA 18:2(9Z,12Z) chain [chloroplast] + TG backbone [chloroplast]. SLIME reaction, no gene assigned.
- [GL0301] TG(18:3(9Z,12Z,15Z)/18:3(9Z,12Z,15Z)/18:0) [plastoglobuli] => FA 18:0 chain [chloroplast] + 2 FA 18:3(9Z,12Z,15Z) chain [chloroplast] + TG backbone [chloroplast]. SLIME reaction, no gene assigned.
- [GL0301] TG(18:1(9Z)_18:2(9Z,12Z)_18:3(9Z,12Z,15Z)) [plastoglobuli] => FA 18:1(9Z) chain [chloroplast] + FA 18:2(9Z,12Z) chain [chloroplast] + FA 18:3(9Z,12Z,15Z) chain [chloroplast] + TG backbone [chloroplast]. SLIME reaction, no gene assigned.
- [GL0301] TG(18:2(9Z,12Z)/18:2(9Z,12Z)/18:2(9Z,12Z)) [plastoglobuli] => 3 FA 18:2(9Z,12Z) chain [chloroplast] + TG backbone [chloroplast]. SLIME reaction, no gene assigned.
- [GL0301] TG(18:3(9Z,12Z,15Z)/18:3(9Z,12Z,15Z)/18:1(9Z)) [plastoglobuli] => FA 18:1(9Z) chain [chloroplast] + 2 FA 18:3(9Z,12Z,15Z) chain [chloroplast] + TG backbone [chloroplast]. SLIME reaction, no gene assigned.
- [GL0301] TG(18:2(9Z,12Z)_18:2(9Z,12Z)_18:3(9Z,12Z,15Z)) [plastoglobuli] => 2 FA 18:2(9Z,12Z) chain [chloroplast] + FA 18:3(9Z,12Z,15Z) chain [chloroplast] + TG backbone [chloroplast]. SLIME reaction, no gene assigned.
- [GL0301] TG(18:2(9Z,12Z)_18:3(9Z,12Z,15Z)_18:3(9Z,12Z,15Z)) [plastoglobuli] => FA 18:2(9Z,12Z) chain [chloroplast] + 2 FA 18:3(9Z,12Z,15Z) chain [chloroplast] + TG backbone [chloroplast]. SLIME reaction, no gene assigned.
- [GL0301] TG(18:3(9Z,12Z,15Z)/18:3(9Z,12Z,15Z)/18:3(9Z,12Z,15Z)) [plastoglobuli] => 3 FA 18:3(9Z,12Z,15Z) chain [chloroplast] + TG backbone [chloroplast]. SLIME reaction, no gene assigned.
- [GP1301] CDP-DG(18:1(9Z)/16:0), prokaryotic [chloroplastMembrane] => FA 16:0 chain [chloroplast] + FA 18:1(9Z) chain [chloroplast] + CDP-DG C34 backbone [chloroplast]. SLIME reaction, no gene assigned.
- [FA0101] FA 16:1(7Z) [chloroplastMembrane] => FA 16:1(7Z) chain [chloroplast] + fatty acid backbone [chloroplast]. SLIME reaction, no gene assigned.
- [FA0101] FA 16:2(7Z,10Z) [chloroplastMembrane] => FA 16:2(7Z,10Z) chain [chloroplast] + fatty acid backbone [chloroplast]. SLIME reaction, no gene assigned.
- [FA0101] FA 16:3(7Z,10Z,13Z) [chloroplastMembrane] => FA 16:3(7Z,10Z,13Z) chain [chloroplast] + fatty acid backbone [chloroplast]. SLIME reaction, no gene assigned.
- [FA0101] FA 18:2(9Z,12Z) [chloroplastMembrane] => FA 18:2(9Z,12Z) chain [chloroplast] + fatty acid backbone [chloroplast]. SLIME reaction, no gene assigned.
- [FA0101] FA 18:3(9Z,12Z,15Z) [chloroplastMembrane] => FA 18:3(9Z,12Z,15Z) chain [chloroplast] + fatty acid backbone [chloroplast]. SLIME reaction, no gene assigned.
- [GP1001] PA(18:1(9Z)/16:0), prokaryotic [chloroplastMembrane] => FA 16:0 chain [chloroplast] + FA 18:1(9Z) chain [chloroplast] + PA backbone [chloroplast]. SLIME reaction, no gene assigned.
- PA backbone + PA backbone + PA backbone => PA backbone in the chloroplast. SLIME reaction, no gene assigned.
- [GP1001] PA(16:0/18:2(9Z,12Z)), eukaryotic [chloroplastMembrane] => FA 16:0 chain [chloroplast] + FA 18:2(9Z,12Z) chain [chloroplast] + PA backbone [chloroplast]. SLIME reaction, no gene assigned.
- [GP0101] PC(16:0/18:2(9Z,12Z)) [outerChloroplastEnvelopeMembrane] => FA 16:0 chain [chloroplast] + FA 18:2(9Z,12Z) chain [chloroplast] + PC backbone [chloroplast]. SLIME reaction, no gene assigned.
- PC backbone + PC backbone => PC backbone in the chloroplast. SLIME reaction, no gene assigned.
- [GP0101] PC(18:1(9Z)_18:2(9Z,12Z)) [outerChloroplastEnvelopeMembrane] => FA 18:1(9Z) chain [chloroplast] + FA 18:2(9Z,12Z) chain [chloroplast] + PC backbone [chloroplast]. SLIME reaction, no gene assigned.
- [GP0101] PC(18:2(9Z,12Z)/18:2(9Z,12Z)) [outerChloroplastEnvelopeMembrane] => 2 FA 18:2(9Z,12Z) chain [chloroplast] + PC backbone [chloroplast]. SLIME reaction, no gene assigned.
- [PR010401] Chlorophyll_a => Chlorophyll backbone + Chlorophyll-a chain + Phytyl chain in the chloroplast. SLIME reaction, no gene assigned.
- [PR010401] Chlorophyll_b => Chlorophyll backbone + Chlorophyll-b chain + Phytyl chain in the chloroplast. SLIME reaction, no gene assigned.
- [GL0201] DG(16:0/16:0) [chloroplastMembrane] => 2 FA 16:0 chain [chloroplast] + DG backbone [chloroplast]. SLIME reaction, no gene assigned.
- DG backbone + DG backbone + DG backbone => DG backbone in the chloroplast. SLIME reaction, no gene assigned.
- [GL0201] DG(16:1(7Z)_16:0) [chloroplastMembrane] => FA 16:0 chain [chloroplast] + FA 16:1(7Z) chain [chloroplast] + DG backbone [chloroplast]. SLIME reaction, no gene assigned.
- [GL0201] DG(16:1(7Z)/16:1(7Z)) [chloroplastMembrane] => 2 FA 16:1(7Z) chain [chloroplast] + DG backbone [chloroplast]. SLIME reaction, no gene assigned.
- [GL0201] DG(16:1(7Z)_16:2(7Z,10Z)) [chloroplastMembrane] => FA 16:1(7Z) chain [chloroplast] + FA 16:2(7Z,10Z) chain [chloroplast] + DG backbone [chloroplast]. SLIME reaction, no gene assigned.
- [GL0201] DG(16:2(7Z,10Z)/16:2(7Z,10Z)) [chloroplastMembrane] => 2 FA 16:2(7Z,10Z) chain [chloroplast] + DG backbone [chloroplast]. SLIME reaction, no gene assigned.
- [GL0201] DG(16:2(7Z,10Z)/16:3(7Z,10Z,13Z)) [chloroplastMembrane] => FA 16:2(7Z,10Z) chain [chloroplast] + FA 16:3(7Z,10Z,13Z) chain [chloroplast] + DG backbone [chloroplast]. SLIME reaction, no gene assigned.
- [GL0201] DG(18:1(9Z)_18:2(9Z,12Z)) [chloroplastMembrane] => FA 18:1(9Z) chain [chloroplast] + FA 18:2(9Z,12Z) chain [chloroplast] + DG backbone [chloroplast]. SLIME reaction, no gene assigned.
- [GL0201] DG(18:2(9Z,12Z)/18:2(9Z,12Z)) [chloroplastMembrane] => 2 FA 18:2(9Z,12Z) chain [chloroplast] + DG backbone [chloroplast]. SLIME reaction, no gene assigned.
- [GL0201] DG(18:2(9Z,12Z)_18:3(9Z,12Z,15Z)) [chloroplastMembrane] => FA 18:2(9Z,12Z) chain [chloroplast] + FA 18:3(9Z,12Z,15Z) chain [chloroplast] + DG backbone [chloroplast]. SLIME reaction, no gene assigned.
- [GL0201] DG(18:3(9Z,12Z,15Z)/18:3(9Z,12Z,15Z)) [chloroplastMembrane] => 2 FA 18:3(9Z,12Z,15Z) chain [chloroplast] + DG backbone [chloroplast]. SLIME reaction, no gene assigned.
- [GL0201] DG(16:0/18:2(9Z,12Z)), eukaryotic [chloroplastMembrane] => FA 16:0 chain [chloroplast] + FA 18:2(9Z,12Z) chain [chloroplast] + DG backbone [chloroplast]. SLIME reaction, no gene assigned.
- [GL0201] DG(16:0/18:3(9Z,12Z,15Z)), eukaryotic [chloroplastMembrane] => FA 16:0 chain [chloroplast] + FA 18:3(9Z,12Z,15Z) chain [chloroplast] + DG backbone [chloroplast]. SLIME reaction, no gene assigned.
- [GL0201] DG(18:1(9Z)/16:0), prokaryotic [chloroplastMembrane] => FA 16:0 chain [chloroplast] + FA 18:1(9Z) chain [chloroplast] + DG backbone [chloroplast]. SLIME reaction, no gene assigned.
- [GL0201] DG(18:1(9Z)/16:1(7Z)), prokaryotic [chloroplastMembrane] => FA 16:1(7Z) chain [chloroplast] + FA 18:1(9Z) chain [chloroplast] + DG backbone [chloroplast]. SLIME reaction, no gene assigned.
- [GL0201] DG(18:1(9Z)/16:2(7Z,10Z)), prokaryotic [chloroplastMembrane] => FA 16:2(7Z,10Z) chain [chloroplast] + FA 18:1(9Z) chain [chloroplast] + DG backbone [chloroplast]. SLIME reaction, no gene assigned.
- [GL0201] DG(18:2(9Z,12Z)/16:1(7Z)), prokaryotic [chloroplastMembrane] => FA 16:1(7Z) chain [chloroplast] + FA 18:2(9Z,12Z) chain [chloroplast] + DG backbone [chloroplast]. SLIME reaction, no gene assigned.
- [GL0201] DG(18:2(9Z,12Z)/16:2(7Z,10Z)), prokaryotic [chloroplastMembrane] => FA 16:2(7Z,10Z) chain [chloroplast] + FA 18:2(9Z,12Z) chain [chloroplast] + DG backbone [chloroplast]. SLIME reaction, no gene assigned.
- [GL0201] DG(18:2(9Z,12Z)/16:3(7Z,10Z,13Z)), prokaryotic [chloroplastMembrane] => FA 16:3(7Z,10Z,13Z) chain [chloroplast] + FA 18:2(9Z,12Z) chain [chloroplast] + DG backbone [chloroplast]. SLIME reaction, no gene assigned.
- [GL0201] DG(18:3(9Z,12Z,15Z)/16:2(7Z,10Z)), prokaryotic [chloroplastMembrane] => FA 16:2(7Z,10Z) chain [chloroplast] + FA 18:3(9Z,12Z,15Z) chain [chloroplast] + DG backbone [chloroplast]. SLIME reaction, no gene assigned.
- [GL0201] DG(18:3(9Z,12Z,15Z)/16:3(7Z,10Z,13Z)), prokaryotic [chloroplastMembrane] => FA 16:3(7Z,10Z,13Z) chain [chloroplast] + FA 18:3(9Z,12Z,15Z) chain [chloroplast] + DG backbone [chloroplast]. SLIME reaction, no gene assigned.
- [GL0501] DGDG(16:0/16:0) [chloroplastMembrane] => 2 FA 16:0 chain [chloroplast] + DGDG C32 backbone [chloroplast]. SLIME reaction, no gene assigned.
- DGDG C32 backbone + DGDG C34 backbone + DGDG C36 backbone => DGDG backbone in the chloroplast. SLIME reaction, no gene assigned.
- [GL0501] DGDG(16:0_16:1(7Z)) [chloroplastMembrane] => FA 16:0 chain [chloroplast] + FA 16:1(7Z) chain [chloroplast] + DGDG C32 backbone [chloroplast]. SLIME reaction, no gene assigned.
- [GL0501] DGDG(16:1(7Z)/16:1(7Z)) [chloroplastMembrane] => 2 FA 16:1(7Z) chain [chloroplast] + DGDG C32 backbone [chloroplast]. SLIME reaction, no gene assigned.
- [GL0501] DGDG(16:1(7Z)_16:2(7Z,10Z)) [chloroplastMembrane] => FA 16:1(7Z) chain [chloroplast] + FA 16:2(7Z,10Z) chain [chloroplast] + DGDG C32 backbone [chloroplast]. SLIME reaction, no gene assigned.
- [GL0501] DGDG(16:2(7Z,10Z)/16:2(7Z,10Z)) [chloroplastMembrane] => 2 FA 16:2(7Z,10Z) chain [chloroplast] + DGDG C32 backbone [chloroplast]. SLIME reaction, no gene assigned.
- [GL0501] DGDG(16:2(7Z,10Z)/16:3(7Z,10Z,13Z)) [chloroplastMembrane] => FA 16:2(7Z,10Z) chain [chloroplast] + FA 16:3(7Z,10Z,13Z) chain [chloroplast] + DGDG C32 backbone [chloroplast]. SLIME reaction, no gene assigned.
- [GL0501] DGDG(18:1(9Z)_18:2(9Z,12Z)) [chloroplastMembrane] => FA 18:1(9Z) chain [chloroplast] + FA 18:2(9Z,12Z) chain [chloroplast] + DGDG C36 backbone [chloroplast]. SLIME reaction, no gene assigned.
- [GL0501] DGDG(18:2(9Z,12Z)/18:2(9Z,12Z)) [chloroplastMembrane] => 2 FA 18:2(9Z,12Z) chain [chloroplast] + DGDG C36 backbone [chloroplast]. SLIME reaction, no gene assigned.
- [GL0501] DGDG(18:2(9Z,12Z)_18:3(9Z,12Z,15Z)) [chloroplastMembrane] => FA 18:2(9Z,12Z) chain [chloroplast] + FA 18:3(9Z,12Z,15Z) chain [chloroplast] + DGDG C36 backbone [chloroplast]. SLIME reaction, no gene assigned.
- [GL0501] DGDG(18:3(9Z,12Z,15Z)/18:3(9Z,12Z,15Z)) [chloroplastMembrane] => 2 FA 18:3(9Z,12Z,15Z) chain [chloroplast] + DGDG C36 backbone [chloroplast]. SLIME reaction, no gene assigned.
- [GL0501] DGDG(16:0/18:2(9Z,12Z)), eukaryotic [chloroplastMembrane] => FA 16:0 chain [chloroplast] + FA 18:2(9Z,12Z) chain [chloroplast] + DGDG C34 backbone [chloroplast]. SLIME reaction, no gene assigned.
- [GL0501] DGDG(16:0/18:3(9Z,12Z,15Z)), eukaryotic [chloroplastMembrane] => FA 16:0 chain [chloroplast] + FA 18:3(9Z,12Z,15Z) chain [chloroplast] + DGDG C34 backbone [chloroplast]. SLIME reaction, no gene assigned.
- [GL0501] DGDG(18:1(9Z)/16:0), prokaryotic [chloroplastMembrane] => FA 16:0 chain [chloroplast] + FA 18:1(9Z) chain [chloroplast] + DGDG C34 backbone [chloroplast]. SLIME reaction, no gene assigned.
- [GL0501] DGDG(18:1(9Z)/16:1(7Z)), prokaryotic [chloroplastMembrane] => FA 16:1(7Z) chain [chloroplast] + FA 18:1(9Z) chain [chloroplast] + DGDG C34 backbone [chloroplast]. SLIME reaction, no gene assigned.
- [GL0501] DGDG(18:2(9Z,12Z)/16:0), prokaryotic [chloroplastMembrane] => FA 16:0 chain [chloroplast] + FA 18:2(9Z,12Z) chain [chloroplast] + DGDG C34 backbone [chloroplast]. SLIME reaction, no gene assigned.
- [GL0501] DGDG(18:2(9Z,12Z)/16:1(7Z)), prokaryotic [chloroplastMembrane] => FA 16:1(7Z) chain [chloroplast] + FA 18:2(9Z,12Z) chain [chloroplast] + DGDG C34 backbone [chloroplast]. SLIME reaction, no gene assigned.
- [GL0501] DGDG(18:1(9Z)/16:2(7Z,10Z)), prokaryotic [chloroplastMembrane] => FA 16:2(7Z,10Z) chain [chloroplast] + FA 18:1(9Z) chain [chloroplast] + DGDG C34 backbone [chloroplast]. SLIME reaction, no gene assigned.
- [GL0501] DGDG(18:3(9Z,12Z,15Z)/16:0), prokaryotic [chloroplastMembrane] => FA 16:0 chain [chloroplast] + FA 18:3(9Z,12Z,15Z) chain [chloroplast] + DGDG C34 backbone [chloroplast]. SLIME reaction, no gene assigned.
- [GL0501] DGDG(18:2(9Z,12Z)/16:2(7Z,10Z)), prokaryotic [chloroplastMembrane] => FA 16:2(7Z,10Z) chain [chloroplast] + FA 18:2(9Z,12Z) chain [chloroplast] + DGDG C34 backbone [chloroplast]. SLIME reaction, no gene assigned.
- [GL0501] DGDG(18:2(9Z,12Z)/16:3(7Z,10Z,13Z)), prokaryotic [chloroplastMembrane] => FA 16:3(7Z,10Z,13Z) chain [chloroplast] + FA 18:2(9Z,12Z) chain [chloroplast] + DGDG C34 backbone [chloroplast]. SLIME reaction, no gene assigned.
- [GL0501] DGDG(18:3(9Z,12Z,15Z)/16:2(7Z,10Z)), prokaryotic [chloroplastMembrane] => FA 16:2(7Z,10Z) chain [chloroplast] + FA 18:3(9Z,12Z,15Z) chain [chloroplast] + DGDG C34 backbone [chloroplast]. SLIME reaction, no gene assigned.
- [GL0501] DGDG(18:3(9Z,12Z,15Z)/16:3(7Z,10Z,13Z)), prokaryotic [chloroplastMembrane] => FA 16:3(7Z,10Z,13Z) chain [chloroplast] + FA 18:3(9Z,12Z,15Z) chain [chloroplast] + DGDG C34 backbone [chloroplast]. SLIME reaction, no gene assigned.
- [FA0101] FA 16:0 [outerChloroplastEnvelopeMembrane] => FA 16:0 chain [chloroplast] + fatty acid backbone [chloroplast]. SLIME reaction, no gene assigned.
- [FA0101] FA 18:0 [outerChloroplastEnvelopeMembrane] => FA 18:0 chain [chloroplast] + fatty acid backbone [chloroplast]. SLIME reaction, no gene assigned.
- [FA0101] FA 18:1(9Z) [outerChloroplastEnvelopeMembrane] => FA 18:1(9Z) chain [chloroplast] + fatty acid backbone [chloroplast]. SLIME reaction, no gene assigned.
- [GP1005] LPA(16:0/0:0) [chloroplastMembrane] => FA 16:0 chain [chloroplast] + LPA backbone [chloroplast]. SLIME reaction, no gene assigned.
- [GP1005] LPA(18:1(9Z)/0:0), prokaryotic [chloroplastMembrane] => FA 18:1(9Z) chain [chloroplast] + LPA backbone [chloroplast]. SLIME reaction, no gene assigned.
- [GL0501] MGDG(16:0/16:0) [chloroplastMembrane] => 2 FA 16:0 chain [chloroplast] + MGDG C32 backbone [chloroplast]. SLIME reaction, no gene assigned.
- MGDG C32 backbone + MGDG C34 backbone + MGDG C36 backbone => MGDG backbone in the chloroplast. SLIME reaction, no gene assigned.
- [GL0501] MGDG(16:0/16:1(7Z)) [chloroplastMembrane] => FA 16:0 chain [chloroplast] + FA 16:1(7Z) chain [chloroplast] + MGDG C32 backbone [chloroplast]. SLIME reaction, no gene assigned.
- [GL0501] MGDG(16:1(7Z)/16:1(7Z)) [chloroplastMembrane] => 2 FA 16:1(7Z) chain [chloroplast] + MGDG C32 backbone [chloroplast]. SLIME reaction, no gene assigned.
- [GL0501] MGDG(16:0/16:2(7Z,10Z)) [chloroplastMembrane] => FA 16:0 chain [chloroplast] + FA 16:2(7Z,10Z) chain [chloroplast] + MGDG C32 backbone [chloroplast]. SLIME reaction, no gene assigned.
- [GL0501] MGDG(16:1(7Z)/16:2(7Z,10Z)) [chloroplastMembrane] => FA 16:1(7Z) chain [chloroplast] + FA 16:2(7Z,10Z) chain [chloroplast] + MGDG C32 backbone [chloroplast]. SLIME reaction, no gene assigned.
- [GL0501] MGDG(16:0/16:3(7Z,10Z,13Z)) [chloroplastMembrane] => FA 16:0 chain [chloroplast] + FA 16:3(7Z,10Z,13Z) chain [chloroplast] + MGDG C32 backbone [chloroplast]. SLIME reaction, no gene assigned.
- [GL0501] MGDG(16:2(7Z,10Z)/16:2(7Z,10Z)) [chloroplastMembrane] => 2 FA 16:2(7Z,10Z) chain [chloroplast] + MGDG C32 backbone [chloroplast]. SLIME reaction, no gene assigned.
- [GL0501] MGDG(16:2(7Z,10Z)/16:3(7Z,10Z,13Z)) [chloroplastMembrane] => FA 16:2(7Z,10Z) chain [chloroplast] + FA 16:3(7Z,10Z,13Z) chain [chloroplast] + MGDG C32 backbone [chloroplast]. SLIME reaction, no gene assigned.
- [GL0501] MGDG(18:0/18:2(9Z,12Z)) [chloroplastMembrane] => FA 18:0 chain [chloroplast] + FA 18:2(9Z,12Z) chain [chloroplast] + MGDG C36 backbone [chloroplast]. SLIME reaction, no gene assigned.
- [GL0501] MGDG(18:0/18:3(9Z,12Z,15Z)) [chloroplastMembrane] => FA 18:0 chain [chloroplast] + FA 18:3(9Z,12Z,15Z) chain [chloroplast] + MGDG C36 backbone [chloroplast]. SLIME reaction, no gene assigned.
- [GL0501] MGDG(18:1(9Z)/18:2(9Z,12Z)) [chloroplastMembrane] => FA 18:1(9Z) chain [chloroplast] + FA 18:2(9Z,12Z) chain [chloroplast] + MGDG C36 backbone [chloroplast]. SLIME reaction, no gene assigned.
- [GL0501] MGDG(18:1(9Z)/18:3(9Z,12Z,15Z)) [chloroplastMembrane] => FA 18:1(9Z) chain [chloroplast] + FA 18:3(9Z,12Z,15Z) chain [chloroplast] + MGDG C36 backbone [chloroplast]. SLIME reaction, no gene assigned.
- [GL0501] MGDG(18:2(9Z,12Z)/18:2(9Z,12Z)) [chloroplastMembrane] => 2 FA 18:2(9Z,12Z) chain [chloroplast] + MGDG C36 backbone [chloroplast]. SLIME reaction, no gene assigned.
- [GL0501] MGDG(18:2(9Z,12Z)_18:3(9Z,12Z,15Z)) [chloroplastMembrane] => FA 18:2(9Z,12Z) chain [chloroplast] + FA 18:3(9Z,12Z,15Z) chain [chloroplast] + MGDG C36 backbone [chloroplast]. SLIME reaction, no gene assigned.
- [GL0501] MGDG(18:3(9Z,12Z,15Z)/18:3(9Z,12Z,15Z)) [chloroplastMembrane] => 2 FA 18:3(9Z,12Z,15Z) chain [chloroplast] + MGDG C36 backbone [chloroplast]. SLIME reaction, no gene assigned.
- [GL0501] MGDG(16:0/18:2(9Z,12Z)), eukaryotic [chloroplastMembrane] => FA 16:0 chain [chloroplast] + FA 18:2(9Z,12Z) chain [chloroplast] + MGDG C34 backbone [chloroplast]. SLIME reaction, no gene assigned.
- [GL0501] MGDG(16:0/18:3(9Z,12Z,15Z)), eukaryotic [chloroplastMembrane] => FA 16:0 chain [chloroplast] + FA 18:3(9Z,12Z,15Z) chain [chloroplast] + MGDG C34 backbone [chloroplast]. SLIME reaction, no gene assigned.
- [GL0501] MGDG(18:1(9Z)/16:0), prokaryotic [chloroplastMembrane] => FA 16:0 chain [chloroplast] + FA 18:1(9Z) chain [chloroplast] + MGDG C34 backbone [chloroplast]. SLIME reaction, no gene assigned.
- [GL0501] MGDG(18:1(9Z)/16:1(7Z)), prokaryotic [chloroplastMembrane] => FA 16:1(7Z) chain [chloroplast] + FA 18:1(9Z) chain [chloroplast] + MGDG C34 backbone [chloroplast]. SLIME reaction, no gene assigned.
- [GL0501] MGDG(18:0/16:2(7Z,10Z)), prokaryotic [chloroplastMembrane] => FA 16:2(7Z,10Z) chain [chloroplast] + FA 18:0 chain [chloroplast] + MGDG C34 backbone [chloroplast]. SLIME reaction, no gene assigned.
- [GL0501] MGDG(18:2(9Z,12Z)/16:1(7Z)), prokaryotic [chloroplastMembrane] => FA 16:1(7Z) chain [chloroplast] + FA 18:2(9Z,12Z) chain [chloroplast] + MGDG C34 backbone [chloroplast]. SLIME reaction, no gene assigned.
- [GL0501] MGDG(18:1(9Z)/16:2(7Z,10Z)), prokaryotic [chloroplastMembrane] => FA 16:2(7Z,10Z) chain [chloroplast] + FA 18:1(9Z) chain [chloroplast] + MGDG C34 backbone [chloroplast]. SLIME reaction, no gene assigned.
- [GL0501] MGDG(18:0/16:3(7Z,10Z,13Z)), prokaryotic [chloroplastMembrane] => FA 16:3(7Z,10Z,13Z) chain [chloroplast] + FA 18:0 chain [chloroplast] + MGDG C34 backbone [chloroplast]. SLIME reaction, no gene assigned.
- [GL0501] MGDG(18:2(9Z,12Z)/16:2(7Z,10Z)), prokaryotic [chloroplastMembrane] => FA 16:2(7Z,10Z) chain [chloroplast] + FA 18:2(9Z,12Z) chain [chloroplast] + MGDG C34 backbone [chloroplast]. SLIME reaction, no gene assigned.
- [GL0501] MGDG(18:1(9Z)/16:3(7Z,10Z,13Z)), prokaryotic [chloroplastMembrane] => FA 16:3(7Z,10Z,13Z) chain [chloroplast] + FA 18:1(9Z) chain [chloroplast] + MGDG C34 backbone [chloroplast]. SLIME reaction, no gene assigned.
- [GL0501] MGDG(18:2(9Z,12Z)/16:3(7Z,10Z,13Z)), prokaryotic [chloroplastMembrane] => FA 16:3(7Z,10Z,13Z) chain [chloroplast] + FA 18:2(9Z,12Z) chain [chloroplast] + MGDG C34 backbone [chloroplast]. SLIME reaction, no gene assigned.
- [GL0501] MGDG(18:3(9Z,12Z,15Z)/16:2(7Z,10Z)), prokaryotic [chloroplastMembrane] => FA 16:2(7Z,10Z) chain [chloroplast] + FA 18:3(9Z,12Z,15Z) chain [chloroplast] + MGDG C34 backbone [chloroplast]. SLIME reaction, no gene assigned.
- [GL0501] MGDG(18:3(9Z,12Z,15Z)/16:3(7Z,10Z,13Z)), prokaryotic [chloroplastMembrane] => FA 16:3(7Z,10Z,13Z) chain [chloroplast] + FA 18:3(9Z,12Z,15Z) chain [chloroplast] + MGDG C34 backbone [chloroplast]. SLIME reaction, no gene assigned.
- [GL0401] MGMG(0:0/16:2(7Z,10Z)) => FA 16:2(7Z,10Z) chain + MGMG backbone in the chloroplast. SLIME reaction, no gene assigned.
- [GL0401] MGMG(0:0/16:3(7Z,10Z,13Z)) => FA 16:3(7Z,10Z,13Z) chain + MGMG backbone in the chloroplast. SLIME reaction, no gene assigned.
- [GL0401] MGMG(0:0/18:2(9Z,12Z)) => FA 18:2(9Z,12Z) chain + MGMG backbone in the chloroplast. SLIME reaction, no gene assigned.
- [GL0401] MGMG(0:0/18:3(9Z,12Z,15Z)) => FA 18:3(9Z,12Z,15Z) chain + MGMG backbone in the chloroplast. SLIME reaction, no gene assigned.
- [GP1001] PA(16:0/16:0) [chloroplastMembrane] => 2 FA 16:0 chain [chloroplast] + PA backbone [chloroplast]. SLIME reaction, no gene assigned.
- [GP1001] PA(18:1(9Z)_18:2(9Z,12Z)) [chloroplastMembrane] => FA 18:1(9Z) chain [chloroplast] + FA 18:2(9Z,12Z) chain [chloroplast] + PA backbone [chloroplast]. SLIME reaction, no gene assigned.
- [GP1001] PA(18:2(9Z,12Z)/18:2(9Z,12Z)) [chloroplastMembrane] => 2 FA 18:2(9Z,12Z) chain [chloroplast] + PA backbone [chloroplast]. SLIME reaction, no gene assigned.